Glycine, serine and threonine metabolism in Yarrowia lipolytica
Subsystem of v4.1.2 (Halion1/dFBA-Y.lipo), a genome-scale metabolic model of Yarrowia lipolytica. It holds 42 reactions and 33 genes.

1. 4-hydroxy-L-threonine synthase (y000069), EC 4.2.3.1
   H2O + 4-(phosphonooxy)-L-threonine -> phosphate + 4-hydroxy-L-threonine  (cytoplasm)
   Genes: YALI0F23221g
   Evidence: PMID 8082795
   Note: Reaction included due to bidirectional BLAST with S. cerevisiae gene, added by getModelFromHomology

2. aspartate kinase (y000215), EC 2.7.2.4
   ATP + L-aspartate -> 4-phospho-L-aspartate + ADP  (cytoplasm)
   Genes: YALI0D11704g
   Evidence: PMID 9315655
   Note: Reaction included due to orthology and bidirectional BLAST with S. cerevisiae gene, added by getModelFromHomology

3. aspartate-semialdehyde dehydrogenase (y000219), EC 1.2.1.11
   4-phospho-L-aspartate + H+ + NADPH -> L-aspartate 4-semialdehyde + NADP(+) + phosphate  (cytoplasm)
   Genes: YALI0D13596g
   Evidence: PMID 2570346
   Note: Reaction included due to orthology and bidirectional BLAST with S. cerevisiae gene, added by getModelFromHomology

4. homoserine dehydrogenase (NADH) (y000546), EC 1.1.1.3
   H+ + L-aspartate 4-semialdehyde + NADH -> L-homoserine + NAD  (cytoplasm)
   Genes: YALI0D01089g
   Evidence: PMID 8500624, 11341914
   Note: Reaction included due to orthology and bidirectional BLAST with S. cerevisiae gene, added by getModelFromHomology

5. homoserine kinase (y000548), EC 2.7.1.39
   ATP + L-homoserine -> ADP + H+ + O-phospho-L-homoserine  (cytoplasm)
   Genes: YALI0F13453g
   Evidence: PMID 8973190
   Note: Reaction included due to orthology and bidirectional BLAST with S. cerevisiae gene, added by getModelFromHomology

6. threonine synthase (y001041), EC 4.2.3.1
   H2O + O-phospho-L-homoserine -> L-threonine + phosphate  (cytoplasm)
   Genes: YALI0F23221g
   Evidence: PMID 8082795
   Note: Reaction included due to bidirectional BLAST with S. cerevisiae gene, added by getModelFromHomology

7. L-threonine deaminase (y000692), EC 4.3.1.17, 4.3.1.19
   L-threonine -> 2-oxobutanoate + ammonium  (cytoplasm)
   Genes: YALI0E10307g
   Evidence: PMID 1628804
   Note: Reaction included due to bidirectional BLAST with S. cerevisiae gene, added by getModelFromHomology

8. threonine aldolase (y001040), EC 4.1.2.48
   L-threonine -> acetaldehyde + L-glycine  (cytoplasm)
   Genes: YALI0A21417g
   Evidence: PMID 9151955
   Note: Reaction included due to orthology and bidirectional BLAST with S. cerevisiae gene, added by getModelFromHomology

9. glycine hydroxymethyltransferase (y000502), EC 2.1.2.1
   L-serine + THF <-> 5,10-methylenetetrahydrofolate + H2O + L-glycine  (cytoplasm)
   Genes: YALI0D22484g or YALI0E16346g
   Evidence: PMID 8852837

10. L-Serine:glyoxylate aminotransferase (y300066), EC 2.6.1.45
   glyoxylate + L-serine <-> L-glycine + hydroxypyruvate  (cytoplasm)
   Genes: YALI0E16643g
   Note: Reaction included from KEGG

11. L-Serine:pyruvate aminotransferase (y300065), EC 2.6.1.51
   L-serine + pyruvate <-> L-alanine + hydroxypyruvate  (cytoplasm)
   Genes: YALI0E16643g
   Note: Reaction included from KEGG

12. alanine glyoxylate aminotransferase (y000156), EC 2.6.1.44
   glyoxylate + L-alanine -> L-glycine + pyruvate  (cytoplasm)
   Genes: YALI0E16643g
   Note: Reaction included due to bidirectional BLAST with S. cerevisiae gene, added by getModelFromHomology

13. homoserine dehydrogenase (NADP) (y000547), EC 1.1.1.3
   H+ + L-aspartate 4-semialdehyde + NADPH -> L-homoserine + NADP(+)  (cytoplasm)
   Genes: YALI0D01089g
   Evidence: PMID 8500624
   Note: Reaction included due to orthology and bidirectional BLAST with S. cerevisiae gene, added by getModelFromHomology

14. L-allo-threonine dehydrogenase (y000676), EC 1.1.1.381
   L-allothreonine + NADP(+) <-> H+ + L-2-amino-3-oxobutanoate + NADPH  (cytoplasm)
   Genes: YALI0C07414g
   Evidence: PMID 12535615
   Note: Reaction included due to orthology and bidirectional BLAST with S. cerevisiae gene, added by getModelFromHomology

15. L-serine dehydrogenase (y000690), EC 1.1.1.381
   L-serine + NADP(+) -> H+ + L-alpha-formylglycine + NADPH  (cytoplasm)
   Genes: YALI0C07414g
   Evidence: PMID 12535615
   Note: Reaction included due to orthology and bidirectional BLAST with S. cerevisiae gene, added by getModelFromHomology

16. diphosphoglyceromutase (y000356), EC 5.4.2.11
   1,3-bisphospho-D-glycerate <-> 2,3-bisphospho-D-glyceric acid + H+  (cytoplasm)
   Genes: YALI0B02728g
   Evidence: PMID 6313356
   Note: Reaction included due to orthology and bidirectional BLAST with S. cerevisiae gene, added by getModelFromHomology

17. glycine hydroxymethyltransferase (y000503), EC 2.1.2.1
   L-serine + THF <-> 5,10-methylenetetrahydrofolate + H2O + L-glycine  (mitochondrion)
   Genes: YALI0D22484g or YALI0E16346g
   Evidence: PMID 22672422, 8852837

18. 5-aminolevulinate synthase (y000081), EC 2.3.1.37
   H+ + L-glycine + succinyl-CoA -> 5-aminolevulinate + CO2 + CoA  (mitochondrion)
   Genes: YALI0C06083g
   Note: Reaction included due to orthology and bidirectional BLAST with S. cerevisiae gene, added by getModelFromHomology

19. glycine cleavage system (y000501), EC 1.4.4.2, 1.8.1.4, 2.1.2.10
   L-glycine + NAD + THF -> 5,10-methylenetetrahydrofolate + ammonium + CO2 + NADH  (mitochondrion)
   Genes: YALI0E00242g and YALI0F02849g and YALI0D20768g and YALI0A09856g
   Note: Reaction included due to orthology and bidirectional BLAST with S. cerevisiae gene, added by getModelFromHomology, manual curated grRules

20. glycine-cleavage complex (lipoamide) (y000504), EC 1.4.4.2, 1.8.1.4, 2.1.2.10
   H+ + L-glycine + lipoamide -> CO2 + S(8)-aminomethyldihydrolipoamide  (mitochondrion)
   Genes: YALI0E00242g and YALI0F02849g and YALI0D20768g and YALI0A09856g
   Note: Reaction included due to orthology and bidirectional BLAST with S. cerevisiae gene, added by getModelFromHomology, manual curated grRules

21. glycine-cleavage system (lipoamide) (y000509), EC 1.4.4.2, 1.8.1.4, 2.1.2.10
   S(8)-aminomethyldihydrolipoamide + THF -> 5,10-methylenetetrahydrofolate + ammonium + dihydrolipoamide  (mitochondrion)
   Genes: YALI0E00242g and YALI0F02849g and YALI0D20768g and YALI0A09856g
   Note: Reaction included due to orthology and bidirectional BLAST with S. cerevisiae gene, added by getModelFromHomology, manual curated grRules

22. glycine-cleavage complex (lipoamide) (y000505), EC 1.2.4.2, 1.4.4.2, 1.8.1.4, 2.1.2.10, 2.3.1.61
   dihydrolipoamide + NAD -> H+ + lipoamide + NADH  (mitochondrion)
   Genes: YALI0E00242g and YALI0F02849g and YALI0D20768g and YALI0A09856g
   Note: Reaction included due to orthology and bidirectional BLAST with S. cerevisiae gene, added by getModelFromHomology, manual curated grRules

23. oxoglutarate dehydrogenase (lipoamide) (y000832), EC 1.2.4.2, 1.8.1.4, 2.3.1.61
   2-oxoglutarate + H+ + lipoamide -> CO2 + S(8)-succinyldihydrolipoamide  (mitochondrion)
   Genes: YALI0E16929g and YALI0D20768g and YALI0E33517g
   Evidence: PMID 10224250
   Note: Reaction included due to bidirectional BLAST with S. cerevisiae gene, added by getModelFromHomology

24. oxoglutarate dehydrogenase (dihydrolipoamide S-succinyltransferase) (y000831), EC 1.2.4.2, 1.8.1.4, 2.3.1.61
   CoA + S(8)-succinyldihydrolipoamide -> dihydrolipoamide + succinyl-CoA  (mitochondrion)
   Genes: YALI0E16929g and YALI0D20768g and YALI0E33517g
   Evidence: PMID 2178788
   Note: Reaction included due to bidirectional BLAST with S. cerevisiae gene, added by getModelFromHomology

25. glycine-cleavage complex (lipoylprotein) (y000506), EC 1.4.4.2, 1.8.1.4, 2.1.2.10
   H+ + L-glycine + lipoylprotein -> CO2 + S(8)-aminomethyldihydrolipoylprotein  (mitochondrion)
   Genes: YALI0E00242g and YALI0F02849g and YALI0D20768g and YALI0A09856g
   Note: Reaction included due to orthology and bidirectional BLAST with S. cerevisiae gene, added by getModelFromHomology, manual curated grRules

26. glycine-cleavage complex (lipoylprotein) (y000507), EC 1.4.4.2, 1.8.1.4, 2.1.2.10
   S(8)-aminomethyldihydrolipoylprotein + THF -> 5,10-methylenetetrahydrofolate + ammonium + dihydrolipoylprotein  (mitochondrion)
   Genes: YALI0E00242g and YALI0F02849g and YALI0D20768g and YALI0A09856g
   Note: Reaction included due to orthology and bidirectional BLAST with S. cerevisiae gene, added by getModelFromHomology, manual curated grRules

27. glycine-cleavage complex (lipoylprotein) (y000508), EC 1.4.4.2, 1.8.1.4, 2.1.2.10
   dihydrolipoylprotein + NAD -> H+ + lipoylprotein + NADH  (mitochondrion)
   Genes: YALI0E00242g and YALI0F02849g and YALI0D20768g and YALI0A09856g
   Note: Reaction included due to orthology and bidirectional BLAST with S. cerevisiae gene, added by getModelFromHomology, manual curated grRules

28. L-allo-threonine aldolase (y000675), EC 4.1.2.48
   L-allothreonine -> acetaldehyde + L-glycine  (cytoplasm)
   Genes: YALI0A21417g
   Evidence: PMID 9151955
   Note: Reaction included due to orthology and bidirectional BLAST with S. cerevisiae gene, added by getModelFromHomology

29. L-threonine deaminase (y000693), EC 4.3.1.19
   L-threonine -> 2-oxobutanoate + ammonium  (mitochondrion)
   Genes: YALI0D02497g
   Evidence: PMID 3289762
   Note: Reaction included due to orthology and bidirectional BLAST with S. cerevisiae gene, added by getModelFromHomology

30. phosphoglycerate dehydrogenase (y000891), EC 1.1.1.399, 1.1.1.95
   3-phosphoglycerate + NAD -> 3-phospho-hydroxypyruvate + H+ + NADH  (cytoplasm)
   Genes: YALI0F09966g
   Evidence: PMID 12525494
   Note: Reaction included due to orthology and bidirectional BLAST with S. cerevisiae gene, added by getModelFromHomology

31. phosphoserine transaminase (y000918), EC 2.6.1.52
   3-phospho-hydroxypyruvate + L-glutamate -> 2-oxoglutarate + 3-phospho-serine  (cytoplasm)
   Genes: YALI0F06468g
   Evidence: PMID 8017107
   Note: Reaction included due to orthology and bidirectional BLAST with S. cerevisiae gene, added by getModelFromHomology

32. phosphoserine phosphatase (L-serine) (y000917), EC 3.1.3.3
   3-phospho-serine + H2O -> L-serine + phosphate  (cytoplasm)
   Genes: YALI0B20438g
   Evidence: PMID 1326413
   Note: Reaction included due to orthology and bidirectional BLAST with S. cerevisiae gene, added by getModelFromHomology

33. cystathionine beta-synthase (y000309), EC 4.2.1.22
   L-homocysteine + L-serine -> H2O + L-cystathionine  (cytoplasm)
   Genes: YALI0E09108g
   Evidence: PMID 10766767
   Note: Reaction included due to orthology and bidirectional BLAST with S. cerevisiae gene, added by getModelFromHomology

34. cystathionine g-lyase (y000310), EC 4.4.1.1
   H2O + L-cystathionine -> 2-oxobutanoate + ammonium + L-cysteine  (cytoplasm)
   Genes: YALI0D00605g or YALI0F05874g
   Evidence: PMID 1577698

35. O-succinylhomoserine lyase (L-cysteine) (y000815), EC 4.4.1.1
   L-cysteine + O-succinyl-L-homoserine <-> H+ + L-cystathionine + succinate  (cytoplasm)
   Genes: YALI0D00605g or YALI0F05874g
   Evidence: PMID 8511969

36. L-serine deaminase (y000689), EC 4.3.1.17, 4.3.1.19
   L-serine -> ammonium + pyruvate  (cytoplasm)
   Genes: YALI0E10307g
   Evidence: PMID 2194168
   Note: Reaction included due to bidirectional BLAST with S. cerevisiae gene, added by getModelFromHomology

37. tryptophan synthase (indoleglycerol phosphate) (y001055), EC 4.2.1.20
   1-C-(indol-3-yl)glycerol 3-phosphate + L-serine -> glyceraldehyde 3-phosphate + H2O + L-tryptophan  (cytoplasm)
   Genes: YALI0F24893g
   Evidence: PMID 6342605
   Note: Reaction included due to orthology and bidirectional BLAST with S. cerevisiae gene, added by getModelFromHomology

38. serine racemase (y300067), EC 5.1.1.18
   L-serine <-> D-serine  (cytoplasm)
   Genes: YALI0B19360g
   Note: Reaction included from KEGG

39. phosphoglycerate mutase (y000893), EC 5.4.2.11
   3-phosphoglycerate <-> 2-phospho-D-glyceric acid  (cytoplasm)
   Genes: YALI0B02728g
   Evidence: PMID 3033435
   Note: Reaction included due to orthology and bidirectional BLAST with S. cerevisiae gene, added by getModelFromHomology

40. pyruvate dehydrogenase (y000961), EC 1.2.4.1, 1.8.1.4, 2.3.1.12
   CoA + NAD + pyruvate -> acetyl-CoA + CO2 + NADH  (mitochondrion)
   Genes: YALI0E27005g and YALI0F20702g and YALI0D20768g and YALI0B09845g and YALI0D23683g
   Evidence: PMID 8433986
   Note: Reaction included due to orthology and bidirectional BLAST with S. cerevisiae gene, added by getModelFromHomology, manual curated grRules

41. tetrahydrofolate aminomethyltransferase (y001030), EC 1.4.4.2, 1.8.1.4, 2.1.2.10
   5,10-methenyl-THF + H2O -> 5-formyltetrahydrofolic acid + H+  (mitochondrion)
   Genes: YALI0E00242g and YALI0F02849g and YALI0D20768g and YALI0A09856g
   Note: Reaction included due to orthology and bidirectional BLAST with S. cerevisiae gene, added by getModelFromHomology, manual curated grRules

42. sedoheptulose bisphosphatase (y002126), EC 3.1.3.37
   sedoheptulose 1,7-bisphosphate -> phosphate + sedoheptulose 7-phosphate  (cytoplasm)
   Genes: YALI0D09229g
   Evidence: PMID 21663798, 22672422
   Note: Reaction included due to orthology and bidirectional BLAST with S. cerevisiae gene, added by getModelFromHomology

Genes: YALI0F23221g, YALI0C06083g, YALI0E16643g, YALI0D11704g, YALI0D13596g, YALI0E09108g, YALI0D00605g, YALI0F05874g, YALI0B02728g, YALI0E00242g, YALI0F02849g, YALI0D20768g, YALI0A09856g, YALI0D22484g, YALI0E16346g, YALI0D01089g, YALI0F13453g, YALI0A21417g, YALI0C07414g, YALI0E10307g, YALI0D02497g, YALI0E16929g, YALI0E33517g, YALI0F09966g, YALI0B20438g, YALI0F06468g, YALI0E27005g, YALI0F20702g, YALI0B09845g, YALI0D23683g, YALI0F24893g, YALI0D09229g, YALI0B19360g